Path2Models BMID000000141330: Pyruvate metabolism
Organism: Aromatoleum aromaticum (strain EbN1)
41 reactions and 96 genes.
The model assigns no subsystems; reactions are grouped by the KEGG pathway of their KEGG reaction, so a group may be only a fragment of its pathway. Arrows are two-way because the pipeline did not curate directions.

1. Acetyl-CoA:acetyl-CoA C-acetyltransferase, EC 2.3.1.16, 2.3.1.9
   CoA + acetoacetyl-CoA(4-) <-> 2 acetyl-CoA(4-)  (intracellular)
   Genes: c1A212 or c2A172 or ebA3639 or ebA5202 or ebA5673 or p2A409

2. acetyl-CoA:enzyme N6-(dihydrolipoyl)lysine S-acetyltransferase, EC 2.3.1.12
   dihydrolipoylprotein + acetyl-CoA(4-) <-> CoA + [Dihydrolipoyllysine-residue acetyltransferase] S-acetyldihydrolipoyllysine  (intracellular)
   Genes: ebA135 or ebA2188 or ebA133 or ebA136 or ebA2186 or ebA2187 or ebA6683 or ebA5397 or ebA5399 or ebA5401 or ebB191

3. R03270, EC 1.2.4.1
   H(+) + [Dihydrolipoyllysine-residue acetyltransferase] S-acetyldihydrolipoyllysine + Thiamine diphosphate <-> 2-Hydroxyethyl-ThPP + Enzyme N6-(lipoyl)lysine  (intracellular)
   Genes: ebA133 or ebA2186 or ebA2187 or ebA135 or ebA136 or ebA2188 or ebA6683 or ebA5397 or ebA5399 or ebA5401 or ebB191

4. pyruvate:thiamin diphosphate acetaldehydetransferase (decarboxylating), EC 1.2.4.1, 2.2.1.6, 4.1.1.1
   H(+) + H(+) + pyruvate + Thiamine diphosphate <-> CO(2) + 2-Hydroxyethyl-ThPP  (intracellular)
   Genes: ebA133 or ebA2186 or ebA2187 or ebA4751 or ebA5686 or ebA7130 or ebA7132 or ebB162 or ebA135 or ebA136 or ebA2188 or ebA6683 or ebA5397 or ebA5399 or ebA5401 or ebB191 or MetaCyc_GJTA_73_MONOMER or MetaCyc_GJTA_1227_MONOMER

5. GTP:oxaloacetate carboxy-lyase (adding GTP;phosphoenolpyruvate-forming), EC 4.1.1.32
   H(+) + oxaloacetate + GTP <-> CO(2) + GDP(2-) + phosphoenolpyruvate  (intracellular)
   Genes: ebA4040 or ebA1167 or MetaCyc_GJTA_2311_MONOMER

6. ITP:oxaloacetate carboxy-lyase (adding ITP; phosphoenolpyruvate-forming), EC 4.1.1.32, 4.1.1.49
   H(+) + CO(2) + phosphoenolpyruvate + IDP <-> ITP(3-) + oxaloacetate  (intracellular)
   Genes: ebA4040 or ebA1167

7. (S)-malate:NAD+ oxidoreductase, EC 1.1.1.299, 1.1.1.37, 1.1.1.38
   H(+) + NADH(2-) + oxaloacetate <-> NAD(+) + (S)-malate  (intracellular)
   Genes: ebA6695 or MetaCyc_GJTA_3882_MONOMER

8. (S)-malate hydro-lyase (fumarate-forming), EC 4.2.1.2
   H2O + fumarate(2-) <-> (S)-malate  (intracellular)
   Genes: ebA173 or ebA3735 or MetaCyc_GJTA_98_MONOMER or MetaCyc_GJTA_2120_MONOMER

9. (S)-Malate:NADP+ oxidoreductase(oxaloacetate-decarboxylating), EC 1.1.1.38, 1.1.1.39, 1.1.1.40, 4.1.1.3
   CO(2) + pyruvate + NADPH <-> NADP(+) + (S)-malate  (intracellular)
   Genes: ebA4043 or ebA4392 or MetaCyc_GJTA_2517_MONOMER

10. acetyl-CoA:glyoxylate C-acetyltransferase (thioester-hydrolysing, carboxymethyl-forming), EC 2.3.3.9, 4.1.3.2
   H2O + acetyl-CoA(4-) + glyoxylate <-> H(+) + CoA + (S)-malate  (intracellular)
   Genes: ebA819 or MetaCyc_GJTA_434_MONOMER

11. (S)-malate:NAD+ oxidoreductase (decarboxylating), EC 1.1.1.38, 1.1.1.39, 1.1.1.40, 4.1.1.3
   NAD(+) + (S)-malate <-> NADH(2-) + CO(2) + pyruvate  (intracellular)
   Genes: ebA4043 or ebA4392 or MetaCyc_GJTA_2313_MONOMER or MetaCyc_GJTA_2517_MONOMER

12. pyruvate:ferredoxin 2-oxidoreductase (CoA-acetylating), EC 1.2.7.-, 1.2.7.1
   H(+) + CO(2) + reduced ferredoxin + acetyl-CoA(4-) <-> CoA + oxidized ferredoxin + pyruvate  (intracellular)
   Genes: ebA5397 or ebA5399 or ebA5401 or ebB191 or ebA133 or ebA135 or ebA136 or ebA2186 or ebA2187 or ebA2188 or ebA6683

13. ATP:pyruvate 2-O-phosphotransferase, EC 2.7.1.40
   pyruvate + ATP <-> H(+) + ADP + phosphoenolpyruvate  (intracellular)
   Genes: ebA1105 or ebB37 or ebA3143 or ebA5781 or ebA5830 or MetaCyc_GJTA_595_MONOMER

14. phosphate:oxaloacetate carboxy-lyase (adding phosphate;phosphoenolpyruvate-forming), EC 4.1.1.31
   H(+) + oxaloacetate + phosphate <-> CO(2) + H2O + phosphoenolpyruvate  (intracellular)
   Genes: ebA1167 or ebA4040

15. pyruvate:ubiquinone oxidoreductase, EC 1.2.5.1
   H2O + pyruvate + Ubiquinone <-> CO(2) + acetate + Ubiquinol  (intracellular)
   Genes: ebA151

16. Acetaldehyde:NAD+ oxidoreductase, EC 1.17.1.4, 1.2.1.18, 1.2.1.19, 1.2.1.21, 1.2.1.22, 1.2.1.24, 1.2.1.28, 1.2.1.3, 1.2.1.31, 1.2.1.32, 1.2.1.36, 1.2.1.39, 1.2.1.41, 1.2.1.46, 1.2.1.47, 1.2.1.48, 1.2.1.5, 1.2.1.69, 1.2.1.8, 1.5.1.12
   H2O + acetaldehyde + NAD(+) <-> 2 H(+) + NADH(2-) + acetate  (intracellular)
   Genes: ebA2242 or ebA3161 or ebA4625 or ebA6190 or MetaCyc_GJTA_1574_MONOMER or MetaCyc_GJTA_2858_MONOMER or MetaCyc_GJTA_3588_MONOMER

17. ATP:acetate phosphotransferase, EC 2.7.2.1, 2.7.2.15
   acetyl phosphate(2-) + ADP <-> acetate + ATP  (intracellular)
   Genes: ebA2248 or ebA4979 or MetaCyc_GJTA_1259_MONOMER

18. ATP:acetate adenylyltransferase, EC 6.2.1.1
   H(+) + acetate + ATP <-> diphosphate(3-) + acetyl AMP  (intracellular)
   Genes: ebA1206 or ebA172 or ebA4717

19. acetyl adenylate:CoA acetyltransferase, EC 6.2.1.1
   H(+) + AMP + acetyl-CoA(4-) <-> CoA + acetyl AMP  (intracellular)
   Genes: ebA1206 or ebA172 or ebA4717

20. diphosphate:acetate phosphotransferase, EC 2.7.2.12
   acetyl phosphate(2-) + phosphate <-> diphosphate(3-) + acetate  (intracellular)
   Genes: ebA2248 or ebA4979

21. Acetaldehyde:NADP+ oxidoreductase, EC 1.2.1.3, 1.2.1.4, 1.2.1.5
   H2O + NADP(+) + acetaldehyde <-> 2 H(+) + acetate + NADPH  (intracellular)
   Genes: ebA2242 or ebA3161 or ebA4625 or ebA6190

22. Acetate:CoA ligase (ADP-forming), EC 6.2.1.13
   CoA + acetate + ATP <-> acetyl-CoA(4-) + ADP + phosphate  (intracellular)
   Genes: ebA1206 or ebA172 or ebA4717 or MetaCyc_GJTA_1231_MONOMER

23. acetyl-CoA:3-methyl-2-oxobutanoate C-acetyltransferase (thioester-hydrolysing, carboxymethyl-forming), EC 2.3.3.13, 4.1.3.12
   H2O + acetyl-CoA(4-) + 3-methyl-2-oxobutanoate <-> H(+) + CoA + (2S)-2-isopropylmalate(2-)  (intracellular)
   Genes: ebA7154 or MetaCyc_GJTA_4113_MONOMER

24. acetyl-CoA:phosphate acetyltransferase, EC 2.3.1.8
   CoA + acetyl phosphate(2-) <-> acetyl-CoA(4-) + phosphate  (intracellular)
   Genes: ebA2247 or MetaCyc_GJTA_1258_MONOMER

25. Acetyl-CoA:carbon-dioxide ligase (ADP-forming), EC 6.4.1.2
   H(+) + malonyl-CoA(5-) + ADP + phosphate <-> acetyl-CoA(4-) + ATP + bicarbonate  (intracellular)
   Genes: ebA1472 or ebA1474 or ebA316 or ebA4148 or ebA4778 or ebA5773 or ebA5774 or ebB9

26. Pyruvate:carbon-dioxide ligase (ADP-forming), EC 6.4.1.1
   pyruvate + ATP + bicarbonate <-> H(+) + oxaloacetate + ADP + phosphate  (intracellular)

27. ATP:oxaloacetate carboxy-lyase (transphosphorylating;phosphoenolpyruvate-forming), EC 4.1.1.49
   CO(2) + ADP + phosphoenolpyruvate <-> ATP + oxaloacetate  (intracellular)
   Genes: ebA1167 or ebA4040

28. (S)-malate:NADP+ oxidoreductase, EC 1.1.1.299, 1.1.1.82
   H(+) + oxaloacetate + NADPH <-> NADP(+) + (S)-malate  (intracellular)
   Genes: ebA6695

29. Acetyl-CoA:formate C-acetyltransferase, EC 1.97.1.4, 2.3.1.54
   CoA + pyruvate <-> acetyl-CoA(4-) + formate  (intracellular)
   Genes: ebA133 or ebA135 or ebA136 or ebA2186 or ebA2187 or ebA2188 or ebA5397 or ebA5399 or ebA5401 or ebA6683 or ebB191 or MetaCyc_GJTA_1053_MONOMER

30. acetaldehyde:NAD+ oxidoreductase (CoA-acetylating), EC 1.2.1.10
   H(+) + NADH(2-) + acetyl-CoA(4-) <-> CoA + acetaldehyde + NAD(+)  (intracellular)
   Genes: MetaCyc_GJTA_1574_MONOMER or MetaCyc_GJTA_2858_MONOMER or MetaCyc_GJTA_3588_MONOMER

31. enzyme N6-(dihydrolipoyl)lysine:NAD+ oxidoreductase, EC 1.8.1.4
   H(+) + NADH(2-) + Enzyme N6-(lipoyl)lysine <-> dihydrolipoylprotein + NAD(+)  (intracellular)
   Genes: ebA136 or ebA6683 or ebA3149 or ebA3150 or ebA4588 or ebA4589 or ebA6684 or ebA6685 or p2A13 or p2A16 or ebA133 or ebA135 or ebA2186 or ebA2187 or ebA2188 or ebA5397 or ebA5399 or ebA5401 or ebB191

32. (S)-lactaldehyde:NAD+ oxidoreductase, EC 1.2.1.-, 1.2.1.21, 1.2.1.22
   H2O + (S)-lactaldehyde + NAD(+) <-> 2 H(+) + NADH(2-) + (S)-lactate  (intracellular)

33. (S)-Lactate:NAD+ oxidoreductase, EC 1.1.1.27
   H(+) + NADH(2-) + pyruvate <-> (S)-lactate + NAD(+)  (intracellular)

34. (R)-Lactate:NAD+ oxidoreductase, EC 1.1.1.28
   H(+) + NADH(2-) + pyruvate <-> (R)-lactate + NAD(+)  (intracellular)
   Genes: MetaCyc_GJTA_3975_MONOMER

35. (R)-Lactate:ferricytochrome-c 2-oxidoreductase, EC 1.1.2.4
   2 H(+) + pyruvate + 2 ferrocytochrome c <-> 2 ferricytochrome c + (R)-lactate  (intracellular)
   Genes: ebA3803

36. (R)-S-Lactoylglutathione hydrolase, EC 3.1.2.6
   H(+) + (R)-lactate + glutathione <-> (R)-S-lactoylglutathionate(1-) + H2O  (intracellular)
   Genes: ebA6461 or MetaCyc_GJTA_3289_MONOMER

37. (R)-S-Lactoylglutathione methylglyoxal-lyase (isomerizing), EC 4.4.1.5
   methylglyoxal + glutathione <-> (R)-S-lactoylglutathionate(1-)  (intracellular)
   Genes: ebA3749 or ebB148 or MetaCyc_GJTA_2495_MONOMER

38. (R)-Lactaldehyde:NAD+ 2-oxidoreductase, EC 1.2.1.21, 1.2.1.23
   H2O + NAD(+) + (R)-lactaldehyde <-> 2 H(+) + NADH(2-) + (R)-lactate  (intracellular)

39. ATP:pyruvate,water phosphotransferase, EC 2.7.9.2
   H2O + pyruvate + ATP <-> 2 H(+) + AMP + phosphoenolpyruvate + phosphate  (intracellular)
   Genes: ebA3143 or ebA5781 or ebA5830 or ebA1105 or MetaCyc_GJTA_3360_MONOMER

40. NTP:pyruvate O2-phosphotransferase, EC 2.7.1.40
   pyruvate + ribonucleoside triphosphate <-> ribonucleoside diphosphate + phosphoenolpyruvate  (intracellular)
   Genes: ebA1105 or ebA3143 or ebA5781 or ebA5830

41. Succinate:ubiquinone oxidoreductase, EC 1.3.5.1
   succinate(2-) + Ubiquinone <-> Ubiquinol + fumarate(2-)  (intracellular)
   Genes: ebA4576 or ebA4578 or ebA6689 or ebA6690 or ebB154 or ebB235 or ebD20

Genes: ebA2242, ebA3161, ebA4625, ebA6190, MetaCyc_GJTA_1574_MONOMER, MetaCyc_GJTA_2858_MONOMER, MetaCyc_GJTA_3588_MONOMER, ebA133, ebA2186, ebA2187, ebA4751, ebA5686, ebA7130, ebA7132, ebB162, ebA135, ebA136, ebA2188, ebA6683, ebA5397, ebA5399, ebA5401, ebB191, MetaCyc_GJTA_73_MONOMER, MetaCyc_GJTA_1227_MONOMER, ebA1105, ebB37, ebA3143, ebA5781, ebA5830, MetaCyc_GJTA_595_MONOMER, ebA3149, ebA3150, ebA4588, ebA4589, ebA6684, ebA6685, p2A13, p2A16, ebA4040, ebA1167, MetaCyc_GJTA_2311_MONOMER, ebA173, ebA3735, MetaCyc_GJTA_98_MONOMER, MetaCyc_GJTA_2120_MONOMER, ebA6695, MetaCyc_GJTA_3882_MONOMER, c1A212, c2A172, ebA3639, ebA5202, ebA5673, p2A409, ebA7154, MetaCyc_GJTA_4113_MONOMER, ebA2247, MetaCyc_GJTA_1258_MONOMER, ebA2248, ebA4979, MetaCyc_GJTA_1259_MONOMER, MetaCyc_GJTA_3360_MONOMER, ebA3749, ebB148, MetaCyc_GJTA_2495_MONOMER, ebA3803, ebA6461, MetaCyc_GJTA_3289_MONOMER, ebA4043, ebA4392, MetaCyc_GJTA_2517_MONOMER, ebA819, MetaCyc_GJTA_434_MONOMER, ebA151, ebA1206, ebA172, ebA4717, ebA1472, ebA1474, ebA316, ebA4148, ebA4778, ebA5773, ebA5774, ebB9, MetaCyc_GJTA_2313_MONOMER, MetaCyc_GJTA_1053_MONOMER, MetaCyc_GJTA_1231_MONOMER, ebA4576, ebA4578, ebA6689, ebA6690, ebB154, ebB235, ebD20, MetaCyc_GJTA_3975_MONOMER